One subsystem of AGORA2 Streptococcus mutans NFSM1, a genome-scale metabolic model of Streptococcus mutans NFSM1, version 2.01: 27 reactions and 17 genes.

- Aldophosphamide + H+ + NADH ⇌ Alcophosphamide + NAD+ in the cytosol. alcophosphamide:NAD+ oxidoreductase, encoded by SMU68_RS02565 or SMU68_RS04840.
- H2O + NAD+ + o-Formylbenzoic acid ⇌ 2 H+ + NADH + Phthalate in the cytosol. 2-carboxybenzaldehyde dehydrogenase, encoded by WP_002285174.1 or SMU68_RS06920.
- cis-3-Chloro-2-propene-1-ol + NAD+ ⇌ cis-3-Chloroallyl aldehyde + H+ + NADH in the cytosol. cis-3-Chloro-2-propene-1-ol:NAD+ oxidoreductase, encoded by SMU68_RS04840 or SMU68_RS02565.
- Cyclopropylmelamine + H2O + H+ ⇌ N-Cyclopropylammeline + Ammonium in the cytosol. Cyromazine hydrolase, encoded by SMU68_RS09315.
- N-Cyclopropylammeline + H2O + H+ ⇌ N-Cyclopropylammelide + Ammonium in the cytosol. N-Cyclopropylammeline Hydrolase, encoded by SMU68_RS09315.
- N-Cyclopropylammelide + H2O + H+ ⇌ Cyanuric acid + Cyclopropylamine in the cytosol. N-Cyclopropylammelide Hydrolase, encoded by SMU68_RS09315.
- Dichloromethane + H2O ⇌ 2 Hydrochloric Acid + formaldehyde in the cytosol. Dichloromethane chloride-lyase (chloride-hydrolysing), encoded by I6L88_RS04170 [WP_002265026.1] or SMU68_RS02710.
- formaldehyde + Mycothiol + NAD+ ⇌ H+ + NADH + S-Formylmycothiol in the cytosol. formaldehyde:NAD+ oxidoreductase (mycothiol-formylating), encoded by WP_002285174.1 or SMU68_RS06920.
- 5-Deoxy-5-fluorocytidine + H2O + H+ ⇌ 5-Deoxy-5-fluorouridine + Ammonium in the cytosol. 5-deoxy-5-fluorocytidine aminohydrolase, encoded by SMU68_RS03175.
- N-Formimino-L-aspartate ⇌ H2O + Imidazolone acetate in the cytosol. N-Formimino-L-aspartate hydroxylase, encoded by SMU68_RS03010.
- 5-Fluorouracil + H+ + 5-Phospho-alpha-D-ribose 1-diphosphate ⇌ 5-Fluorouridine monophosphate + Diphosphate in the cytosol. 5-fluorouridine monophosphate:diphosphate phospho-alpha-D-ribosyl-transferase, encoded by SMU68_RS01865 or purF [WP_002263130.1].
- epsilon-Caprolactam + H2O ⇌ 6-Aminohexanoate in the cytosol. 2-Hydroxy-cyclohexan-1-one amidohydrolase, encoded by SMU68_RS03010.
- Chloral Hydrate + H+ + NADH → Trichloroethanol + H2O + NAD+ in the cytosol. Trichloroethanol:NAD+ Oxidoreductase (EC 1.1.1.1), encoded by SMU68_RS02565 or SMU68_RS04840.
- 2-Hydroxy-4-hydroxymethyl-benzaldehyde + H2O + NAD+ ⇌ 4-Hydroxymethylsalicylate + 2 H+ + NADH in the cytosol. 4-Hydroxymethylsalicylaldehyde: NAD+ Oxidoreductase, encoded by SMU68_RS06920 or WP_002285174.1.
- 1-Hydroxy-2-naphthaldehyde + H2O + NAD+ ⇌ 1-Hydroxy-2-naphthoate + 2 H+ + NADH in the cytosol. 1-Hydroxy-2-naphthaldehyde: NAD+ Oxidoreductase, encoded by WP_002285174.1 or SMU68_RS06920.
- 6-Oxo-2-hydroxycyclohexane-1-carboxyl-CoA + H2O ⇌ 3-Hydroxypimelyl-CoA + H+ in the cytosol. 2-hydroxy-6-oxocyclohexane-1-carbonyl-CoA hydrolase (decyclizing), encoded by SMU68_RS06420 or WP_002285212.1.
- 4-Hydroxy-5-phenyltetrahydro-1,3-oxazin-2-one + NAD+ ⇌ 5-Phenyl-1,3-oxazinane-2,4-dione + H+ + NADH in the cytosol. 4-hydroxy-5-phenyltetrahydro-1,3-oxazin-2-one:NAD+ oxidoreductase, encoded by SMU68_RS02565 or SMU68_RS04840.
- 3-Isopropylbut-3-enoyl-CoA + H2O ⇌ 3-Isopropylbut-3-enoic acid + CoA + 2 H+ in the cytosol. 3-Isopropylbut-3-enoyl-CoA thioesterase, encoded by WP_002285212.1 or SMU68_RS06420.
- 2-Oxocyclohexane-1-carbonyl-CoA + H2O ⇌ 2 H+ + Pimeloyl-CoA in the cytosol. 2-Ketocyclohexane-1-carboxyl-CoA Hydrolase, encoded by WP_002285212.1 or SMU68_RS06420.
- ATP + Deoxy-5-methylcytidylate ⇌ 5-Methyldeoxycytidine diphosphate + ADP in the cytosol. ATP:5-methyldeoxycytidine-5-phosphate phosphotransferase, encoded by WP_002284998.1.
- H2O + 2-Hydroxy-3-methylbenzaldehyde + NAD+ ⇌ 3-Methylsalicylate + 2 H+ + NADH in the cytosol. 3-Methylsalicylaldehyde: NAD+ Oxidoreductase, encoded by WP_002285174.1 or SMU68_RS06920.
- 1-Naphthaldehyde + H2O + NAD+ ⇌ alpha-Naphthoic acid + 2 H+ + NADH in the cytosol. 1-Naphthaldehyde: NAD+ Oxidoreductase, encoded by SMU68_RS06920 or WP_002285174.1.
- 2-Naphthaldehyde + H2O + NAD+ ⇌ beta-Naphthoic acid + 2 H+ + NADH in the cytosol. 2-Naphthaldehyde: NAD+ Oxidoreductase, encoded by SMU68_RS06920 or WP_002285174.1.
- 2-Phenyl-1,3-propanediol monocarbamate + NAD+ ⇌ 3-Carbamoyl-2-phenylpropionaldehyde + H+ + NADH in the cytosol. 2-phenyl-1,3-propanediol monocarbamate:NAD+ oxidoreductase, encoded by SMU68_RS04840 or SMU68_RS02565.
- NAD+ + trans-3-Chloro-2-propene-1-ol ⇌ H+ + NADH + trans-3-Chloroallyl aldehyde in the cytosol. trans-3-Chloro-2-propene-1-ol:NAD+ oxidoreductase, encoded by SMU68_RS02565 or SMU68_RS04840.
- 6-Thioinosine 5-monophosphate + H2O + NAD+ ⇌ 6-Thioxanthine 5-monophosphate + H+ + NADH in the cytosol. 6-thioinosine 5-monophosphate:NAD+ oxidoreductase, encoded by WP_002262457.1.
- ATP + Viomycin ⇌ ADP + H+ + O-Phosphoviomycin in the cytosol. ATP:viomycin O-phosphotransferase, encoded by I6L88_RS02015 [WP_002262954.1] or SMU68_RS06990.

Genes: SMU68_RS02565, SMU68_RS04840, WP_002285174.1, SMU68_RS06920, SMU68_RS09315, I6L88_RS04170, SMU68_RS02710, SMU68_RS03175, SMU68_RS03010, SMU68_RS01865, purF, SMU68_RS06420, WP_002285212.1, WP_002284998.1, WP_002262457.1, I6L88_RS02015, SMU68_RS06990

Subsystem: Xenobiotics metabolism